Arabinogalactan biosynthesis in Mycobacterium tuberculosis H37Rv
Subsystem of sMtb2.0 (guisantagui/thesisRepo), a genome-scale metabolic model of Mycobacterium tuberculosis H37Rv. It holds 7 reactions and 12 genes.

reaction | equation | compartment | EC | gene rule | PMID
NAGDPP | UDP-N-acetyl-D-glucosamine + Undecaprenyl phosphate => N-Acetyl-D-glucosaminyldiphosphoundecaprenol + UMP | cytoplasm | 2.7.8.33 | rfe | -
WBBL | dTDP-6-deoxy-L-mannose + N-Acetyl-D-glucosaminyldiphosphoundecaprenol => dTDP + Rha-GlcNAc-DPP | cytoplasm | 2.-.-.- | wbbL1 and wbbL2 | -
GLFT2 | Rha-GlcNAc-DPP + 30 UDP-alpha-D-galacto-1,4-furanose <=> galactan-decaprenylphosphate large complex + 30 UDP | cytoplasm | - | glfT2 | -
AFTA: Arabinofuranosyl transferase (M tb) | arabinofuranose-decaprenylphosphate + galactan-decaprenylphosphate large complex <=> arabinogalactan large complex + decaprenyl phosphate | cytoplasm | - | aftA | -
EMB | arabinogalactan large complex + 70 arabinofuranose-decaprenylphosphate <=> arabinogalactan-decaprenylphosphate large complex + 70 decaprenyl phosphate | cytoplasm | - | embA and embB and embC | -
DPPR | decaprenyl phosphate + 5-Phospho-alpha-D-ribose 1-diphosphate => decaprenylphoshoryl-5-phosphoribose + Diphosphate | cytoplasm | - | ubiA or Rv3807c | -
ARAFDPP | decaprenylphoshoryl-5-phosphoribose => arabinofuranose-decaprenylphosphate | cytoplasm | - | dprE1 and dprE2 | -